Lactobacillus rhamnosus R0011 (Tjmoutinho/Lactobacillus): Methane metabolism
Organism: Lacticaseibacillus rhamnosus R0011
3 reactions and 8 genes.
The model file names no subsystems; reactions are grouped by the subsystem or pathway that their identifiers have in BiGG, VMH, KEGG or MetaCyc, so a group may be only a fragment of its pathway.

1. ATP:D-fructose-6-phosphate 1-phosphotransferase, EC 2.7.1.11
   ATP + D-fructose-6-phosphate ⇌ ADP + H+ + D-fructose-1,6-bisphosphate  (cytosol)
   Genes: 880592_._5_._peg_._491 or 880592_._5_._peg_._334

2. D-Fructose-1,6-bisphosphate 1-phosphohydrolase, EC 3.1.3.11
   H2O + D-fructose-1,6-bisphosphate → Phosphate + D-fructose-6-phosphate  (cytosol)
   Genes: 880592_._5_._peg_._2523 or 880592_._5_._peg_._335

3. D-fructose-1,6-bisphosphate D-glyceraldehyde-3-phosphate-lyase (glycerone-phosphate-forming), EC 4.1.2.13
   D-fructose-1,6-bisphosphate ⇌ Glycerone-phosphate + Glyceraldehyde3-phosphate  (cytosol)
   Genes: 880592_._5_._peg_._1564 or 880592_._5_._peg_._1783 or 880592_._5_._peg_._1813 or 880592_._5_._peg_._1871

Genes: 880592_._5_._peg_._491, 880592_._5_._peg_._334, 880592_._5_._peg_._2523, 880592_._5_._peg_._335, 880592_._5_._peg_._1564, 880592_._5_._peg_._1783, 880592_._5_._peg_._1813, 880592_._5_._peg_._1871